One subsystem of KBase model GCF_000196815.1, a genome-scale metabolic model of Nitrospira defluvii: 5 reactions and 5 genes.
The model file names no subsystems; reactions are grouped by the subsystem or pathway that their identifiers have in BiGG, VMH, KEGG or MetaCyc, so a group may be only a fragment of its pathway.

- 1-deoxy-D-xylulose5-phosphate + 3-Amino-2-oxopropyl phosphate -> 2 H2O + Phosphate + H+ + Pyridoxine phosphate in the cytosol. pyridoxine 5'-phosphate synthase (EC 2.6.99.2), encoded by NIDE_RS18780.
- H2O + NAD + D-Erythrose4-phosphate -> NADH + 2 H+ + 4-Phosphoerythronate in the cytosol. D-erythrose 4-phosphate:NAD+ oxidoreductase (EC 1.2.1.72), encoded by NIDE_RS05110.
- NAD + 4-(Phosphonooxy)-threonine <-> NADH + H+ + 2-Amino-3-oxo-4-phosphonooxybutyrate in the cytosol. NAD-dependent threonine 4-phosphate dehydrogenase (EC 1.1.1.262), encoded by NIDE_RS02475.
- H2O + 4-(Phosphonooxy)-threonine -> Phosphate + 4-Hydroxy-L-threonine in the cytosol. O-Phospho-4-hydroxy-L-threonine phospho-lyase (adding water) (EC 4.2.3.1), encoded by NIDE_RS08340 and NIDE_RS18765.
- L-Glutamine + Glyceraldehyde3-phosphate + D-Ribulose5-phosphate -> 3 H2O + Phosphate + Pyridoxal phosphate + L-Glutamate + H+ in the cytosol. Pyridoxal 5-phosphate synthase, no gene assigned.

Genes: NIDE_RS18780, NIDE_RS05110, NIDE_RS02475, NIDE_RS08340, NIDE_RS18765

Subsystem: Vitamin B6 metabolism